Starch and sucrose metabolism in Actinomyces polynesiensis MS2
Subsystem of EMBL GEMs Actinomyces polynesiensis MS2, a genome-scale metabolic model of Actinomyces polynesiensis MS2. It holds 3 reactions and 5 genes.
The model file names no subsystems; reactions are grouped by the subsystem or pathway that their identifiers have in BiGG, VMH, KEGG or MetaCyc, so a group may be only a fragment of its pathway.

reaction | equation | compartment | EC | gene rule | PMID
Beta-glucosidase | H2O + Cellobiose => 2 D-Glucose | cytosol | 3.2.1.74 | WP_043534789.1 or WP_052450447.1 | -
Beta-fructofuranosidase | H2O + Alpha,alpha'-Trehalose 6-phosphate => D-Fructose + D-Glucose 6-phosphate | cytosol | - | WP_043534924.1 | -
Alpha glucosidase | H2O + Maltose => 2 D-Glucose | cytosol | 3.2.1.20 | WP_074015283.1 or WP_082031353.1 | -

Genes: WP_043534789.1, WP_052450447.1, WP_043534924.1, WP_074015283.1, WP_082031353.1